Cyanoamino acid metabolism in Escherichia coli O83:H1 (strain NRG 857C / AIEC)
Subsystem of Path2Models BMID000000142659, a genome-scale metabolic model of Escherichia coli O83:H1 (strain NRG 857C / AIEC). It holds 10 reactions and 15 genes.
The model assigns no subsystems; reactions are grouped by the KEGG pathway of their KEGG reaction, so a group may be only a fragment of its pathway. Arrows are two-way because the pipeline did not curate directions.

1. 5,10-Methylenetetrahydrofolate:glycine hydroxymethyltransferase (MNXR2619_i), EC 2.1.2.1
   (6R)-5,10-methylenetetrahydrofolate + H2O + glycine <-> L-serine + (6S)-5,6,7,8-tetrahydrofolate  (intracellular)
   Genes: NRG857_12665 or NRG857_14260 or MetaCyc_GI9V_806_MONOMER or MetaCyc_GI9V_2564_MONOMER

2. (5-Glutamyl)-peptide:amino-acid 5-glutamyltransferase (MNXR41383_i), EC 2.3.2.2
   H2O + gamma-Glutamyl-beta-cyanoalanine <-> H(+) + 3-cyano-L-alaninate + L-glutamate  (intracellular)
   Genes: NRG857_17090

3. gamma-Glutamyl-beta-aminopropiononitrile amidohydrolase (MNXR59575_i), EC 2.3.2.2
   H2O + gamma-glutamyl-beta-aminopropiononitrile <-> β-aminopropionitrile + L-glutamate  (intracellular)
   Genes: NRG857_17090

4. RXN-5341.c (MNXR22682_i), EC 3.2.1.21
   H2O + linamarin <-> beta-D-glucose + 2-hydroxy-2-methylpropanenitrile  (intracellular)
   Genes: NRG857_10820

5. RXN-9674.c (MNXR23958_i), EC 3.2.1.21
   beta-D-glucose + (2R)-2-hydroxy-2-methylbutanenitrile <-> lotaustralin + H2O  (intracellular)
   Genes: NRG857_10820

6. RXN-9588.c (MNXR12066_i), EC 3.2.1.-, 3.2.1.21
   H2O + dhurrin <-> beta-D-glucose + (S)-4-hydroxymandelonitrile  (intracellular)
   Genes: NRG857_10820

7. amygdalin beta-glucosidase (MNXR8496_i), EC 3.2.1.117, 3.2.1.21
   H2O + (R)-amygdalin <-> (R)-prunasin + D-glucopyranose  (intracellular)
   Genes: NRG857_10820

8. (R)-Prunasin beta-D-glucohydrolase (MNXR8497_i), EC 3.2.1.118, 3.2.1.21
   H2O + (R)-prunasin <-> mandelonitrile + D-glucopyranose  (intracellular)
   Genes: NRG857_10820

9. L-aspartate:ammonia ligase (AMP-forming) (MNXR844_i), EC 6.3.1.1, 6.3.5.4
   H(+) + diphosphate(3-) + AMP + L-asparagine zwitterion <-> NH4(+) + ATP + L-aspartate(1-)  (intracellular)
   Genes: NRG857_18645 or NRG857_02995 or NRG857_08850 or NRG857_14525 or MetaCyc_GI9V_615_MONOMER or MetaCyc_GI9V_3777_MONOMER

10. L-Asparagine amidohydrolase (MNXR842_i), EC 3.5.1.1, 3.5.1.38, 3.5.5.4
   NH4(+) + L-aspartate(1-) <-> L-asparagine zwitterion + H2O  (intracellular)
   Genes: NRG857_08850 or NRG857_14525 or NRG857_02995 or NRG857_18645 or MetaCyc_GI9V_765_MONOMER or MetaCyc_GI9V_1792_MONOMER or MetaCyc_GI9V_2942_MONOMER

Genes: NRG857_18645, NRG857_02995, NRG857_08850, NRG857_14525, MetaCyc_GI9V_615_MONOMER, MetaCyc_GI9V_3777_MONOMER, MetaCyc_GI9V_765_MONOMER, MetaCyc_GI9V_1792_MONOMER, MetaCyc_GI9V_2942_MONOMER, NRG857_12665, NRG857_14260, MetaCyc_GI9V_806_MONOMER, MetaCyc_GI9V_2564_MONOMER, NRG857_17090, NRG857_10820